AGORA2 Enterococcus faecium 2006 70 121: Cholesterol metabolism
Organism: Enterococcus faecium 2006 70 121
4 reactions and 4 genes.

- Dimethylallyl diphosphate + Isopentenyl diphosphate => Geranyl diphosphate + Diphosphate in the cytosol. Dimethylallyltranstransferase (EC 2.5.1.1), encoded by unknown genes and SE1_RS10740.
- Geranyl diphosphate + Isopentenyl diphosphate => Farnesyl diphosphate + Diphosphate in the cytosol. Geranyltranstransferase (EC 2.5.1.10), encoded by unknown gene and SE1_RS10740 and unknown genes.
- Farnesyl diphosphate + Isopentenyl diphosphate => 2-trans,6-trans,10-trans-geranylgeranyl diphosphate(3-) + Diphosphate in the cytosol. Farnesyltranstransferase (EC 2.5.1.29), encoded by SE1_RS15020 or SE1_RS15025.
- Farnesyl diphosphate + Isopentenyl diphosphate => Diphosphate + trans,trans,cis-Geranylgeranyl diphosphate in the cytosol. Farnesyltranstransferase (Trans, Trans, Cis-Geranylgeranyl Diphosphate-Generating) (EC 2.5.1.-), encoded by SE1_RS06270.

Genes: SE1_RS10740, SE1_RS15020, SE1_RS15025, SE1_RS06270